Nucleotide Metabolism in an organism or community that the file does not name
Subsystem of SRR9220135.asm1 (Gibbons-Lab/2021_microbiome_course_data), a genome-scale metabolic model of an organism or community that the file does not name. It holds 47 reactions and 18 genes.
The model file names no subsystems; reactions are grouped by the subsystem or pathway that their identifiers have in BiGG, VMH, KEGG or MetaCyc, so a group may be only a fragment of its pathway.

1. Adenylate kinase (Inorganic triphosphate) (ADK2), EC 2.7.4.3
   AMP + Inorganic triphosphate <-> ADP + Diphosphate  (cytosol)
   Genes: k141_270_6
   MetaNetX MNXR95451

2. Adenylate kinase (Inorganic triphosphate) (ADK2_1)
   AMP + Inorganic triphosphate <-> ADP + Diphosphate  (cytosol)
   Genes: k141_270_6

3. NCAIR synthetase and NCAIR mutase (AIRC4)
   5-amino-1-(5-phospho-D-ribosyl)imidazole + ATP + Bicarbonate -> 5-amino-1-(5-phospho-D-ribosyl)imidazole-4-carboxylate + ADP + H+ + Phosphate  (cytosol)
   Genes: k141_128_10 and k141_128_11

4. ATP pyridoxal 5'-phosphotransferase (ATPX5P)
   ATP + Pyridoxamine -> ADP + Pyridoxamine 5'-phosphate + H+  (cytosol)
   Genes: k141_275_6

5. Carbamate kinase (CBMKr2)
   ATP + CO2 + Ammonium -> ADP + Carbamoyl phosphate + 2 H+  (cytosol)
   Genes: k141_99_65

6. Aspartate carbamoyltransferase (ASPCT_2)
   L-Aspartate + Carbamoyl phosphate -> N-Carbamoyl-L-aspartate + H+ + Phosphate  (cytosol)
   Genes: k141_232_6

7. DTTP cytidine 5'-phosphotransferase (CDDTPP)
   Cytidine + DTTP <-> CMP + DTDP + H+  (cytosol)
   Genes: k141_203_25

8. CTP synthase  NH3 (CTPS1), EC 6.3.4.2
   ATP + Ammonium + UTP -> ADP + CTP + 2 H+ + Phosphate  (cytosol)
   Genes: k141_300_96
   Rhea 16597, 16598; KEGG R00571; MetaNetX MNXR96944

9. Cytidine kinase (ATP) (CYTDK1_1)
   ATP + Cytidine -> ADP + CMP + H+  (cytosol)
   Genes: k141_203_25

10. Cytidine kinase (GTP) (CYTDK2_1)
   Cytidine + GTP -> CMP + GDP + H+  (cytosol)
   Genes: k141_203_25

11. Cytidylate kinase (dCMP,dGTP) (CYTK11_1)
   Cytidine + DGTP <-> CMP + DGDP + H+  (cytosol)
   Genes: k141_203_25

12. DATP cytidine 5'-phosphotransferase (DACTPP)
   Cytidine + DATP -> CMP + DADP + H+  (cytosol)
   Genes: k141_203_25

13. DATP uridine 5'-phosphotransferase (DAUPP)
   DATP + Uridine -> DADP + UMP + H+  (cytosol)
   Genes: k141_203_25

14. DCTP cytidine 5'-phosphotransferase (DCPP)
   Cytidine + DCTP -> CMP + DCDP + H+  (cytosol)
   Genes: k141_203_25

15. DGTP uridine 5'-phosphotransferase (DGUPP)
   DGTP + Uridine -> DGDP + UMP + H+  (cytosol)
   Genes: k141_203_25

16. Dihydoorotic acid dehydrogenase NAD (DHORD6)
   (S)-Dihydroorotate + Nicotinamide adenine dinucleotide -> H+ + Nicotinamide adenine dinucleotide - reduced + Orotate  (cytosol)
   Genes: k141_245_181

17. Deoxyribokinase (DRBK_1)
   ATP + Deoxyribose -> 2-Deoxy-D-ribose 5-phosphate + ADP + H+  (cytosol)
   Genes: k141_86_6

18. DTTP uridine 5'-phosphotransferase (DTUPP)
   DTTP + Uridine -> DTDP + UMP + H+  (cytosol)
   Genes: k141_203_25

19. DUTP cytidine 5'-phosphotransferase (DUCYTP)
   Cytidine + DUTP -> CMP + DUDP + H+  (cytosol)
   Genes: k141_203_25

20. DUTP diphosphatase (DUTPDP_1)
   DUTP + H2O -> DUMP + Diphosphate + H+  (cytosol)
   Genes: k141_302_26

21. 5'-nucleotidase (dUMP) (NTD1_1)
   DUMP + H2O -> Deoxyuridine + Phosphate  (cytosol)
   Genes: k141_7_46

22. Deoxyuridine phosphorylase (DURIPP_1)
   Deoxyuridine + Phosphate <-> 2-Deoxy-D-ribose 1-phosphate + Uracil  (cytosol)
   Genes: k141_160_28 or k141_160_30

23. Purine-nucleoside phosphorylase (Deoxyadenosine) (PUNP2_1)
   Deoxyadenosine + Phosphate <-> 2-Deoxy-D-ribose 1-phosphate + Adenine  (cytosol)
   Genes: k141_160_28

24. Purine-nucleoside phosphorylase (Deoxyguanosine) (PUNP4_1)
   Deoxyguanosine + Phosphate <-> 2-Deoxy-D-ribose 1-phosphate + Guanine  (cytosol)
   Genes: k141_160_28

25. Purine-nucleoside phosphorylase (Deoxyinosine) (PUNP6_1)
   Deoxyinosine + Phosphate <-> 2-Deoxy-D-ribose 1-phosphate + Hypoxanthine  (cytosol)
   Genes: k141_160_28

26. Purine-nucleoside phosphorylase (Inosine) (PUNP5_1)
   Inosine + Phosphate <-> Hypoxanthine + Alpha-D-Ribose 1-phosphate  (cytosol)
   Genes: k141_160_28

27. Purine-nucleoside phosphorylase (Adenosine) (PUNP1_1)
   Adenosine + Phosphate <-> Adenine + Alpha-D-Ribose 1-phosphate  (cytosol)
   Genes: k141_160_28

28. Purine-nucleoside phosphorylase (Xanthosine) (PUNP7_1)
   Phosphate + Xanthosine <-> Alpha-D-Ribose 1-phosphate + Xanthine  (cytosol)
   Genes: k141_160_28

29. Pyrimidine-nucleoside phosphorylase (cytosine) (PYNP1_1)
   Cytidine + Phosphate <-> Cytosine + Alpha-D-Ribose 1-phosphate  (cytosol)
   Genes: k141_160_30

30. DUTP uridine 5'-phosphotransferase (DUUPP)
   DUTP + Uridine -> DUDP + UMP + H+  (cytosol)
   Genes: k141_203_25

31. Glutamyl-tRNA synthetase (GLUTRS_3)
   ATP + L-Glutamate + TRNA (Glu) -> AMP + L-Glutamyl-tRNA(Glu) + Diphosphate  (cytosol)
   Genes: k141_284_1

32. 5-Methylcytosine aminohydrolase (MCSNAH), EC 3.5.4.1
   5-Methylcytosine + H2O + H+ -> Ammonium + Thymine  (cytosol)
   Genes: k141_303_40
   Rhea 30759, 30760; KEGG R01411; MetaNetX MNXR101425

33. Nucleoside triphosphate pyrophosphorylase (ditp) (NTPP10_1)
   DITP(4-) + H2O -> DIMP C10H12N4O7P + Diphosphate + H+  (cytosol)
   Genes: k141_17_27

34. Nucleoside triphosphate pyrophosphorylase (xtp) (NTPP11_1)
   H2O + XTP -> Diphosphate + Xanthosine 5'-phosphate + H+  (cytosol)
   Genes: k141_17_27

35. Nucleoside triphosphate pyrophosphorylase (dgtp) (NTPP1_1)
   DGTP + H2O -> DGMP + Diphosphate + H+  (cytosol)
   Genes: k141_17_27

36. Nucleoside triphosphate pyrophosphorylase (gtp) (NTPP2_1)
   GTP + H2O -> GMP + Diphosphate + H+  (cytosol)
   Genes: k141_17_27

37. Nucleoside triphosphate pyrophosphorylase (utp) (NTPP8_1)
   H2O + UTP -> Diphosphate + UMP + H+  (cytosol)
   Genes: k141_17_27

38. Nucleoside triphosphate pyrophosphorylase (itp) (NTPP9_1)
   H2O + ITP -> IMP + Diphosphate + H+  (cytosol)
   Genes: k141_17_27

39. Purine-nucleoside phosphorylase (Guanosine) (PUNP3_1)
   Guanosine + Phosphate -> Guanine + Alpha-D-Ribose 1-phosphate  (cytosol)
   Genes: k141_160_28

40. Pyrimidine-nucleoside phosphorylase (uracil) (PYNP2r_1)
   Phosphate + Uridine -> Alpha-D-Ribose 1-phosphate + Uracil  (cytosol)
   Genes: k141_160_30

41. UTP cytidine 5'-phosphotransferase (UCPP)
   Cytidine + UTP -> CMP + UDP + H+  (cytosol)
   Genes: k141_203_25

42. DCTP uridine 5'-phosphotransferase (UDCTPP)
   DCTP + Uridine -> DCDP + UMP + H+  (cytosol)
   Genes: k141_203_25

43. UTP uridine 5'-phosphotransferase (UDUPP)
   Uridine + UTP -> UDP + UMP + H+  (cytosol)
   Genes: k141_203_25

44. Uridine kinase (ATP:Uridine) (URIK1_1)
   ATP + Uridine -> ADP + UMP + H+  (cytosol)
   Genes: k141_203_25

45. Uridine kinase (GTP:Uridine) (URIK2_1)
   GTP + Uridine -> GDP + UMP + H+  (cytosol)
   Genes: k141_203_25

46. Uridine kinase (ITP:Uridine) (URIK3_1)
   ITP + Uridine -> IDP + UMP + H+  (cytosol)
   Genes: k141_203_25

47. ITP cytidine 5'-phosphotransferase (UUPP)
   Cytidine + ITP -> CMP + IDP + H+  (cytosol)
   Genes: k141_24_2

Genes: k141_270_6, k141_128_10, k141_128_11, k141_232_6, k141_275_6, k141_99_65, k141_203_25, k141_300_96, k141_245_181, k141_86_6, k141_160_28, k141_160_30, k141_302_26, k141_284_1, k141_303_40, k141_7_46, k141_17_27, k141_24_2